Capsella_grandiflora_SEED_model (dengxiao01/model_contorl): Nitrogen metabolism
Organism: Capsella grandiflora
3 reactions and 4 genes.
The model file names no subsystems; reactions are grouped by the subsystem or pathway that their identifiers have in BiGG, VMH, KEGG or MetaCyc, so a group may be only a fragment of its pathway.

reaction | equation | compartment | EC | gene rule | PMID
carbonate hydro lyase carbon dioxide forming | H+ + H2CO3 ⇌ H2O + CO2 | cytosol_0 | 4.2.1.1 | Cagra.3166s0077.1 or Cagra.1561s0015.1 | -
carbonate hydro lyase carbon dioxide forming d0 | H+ + H2CO3 ⇌ H2O + CO2 | stroma_0 | 4.2.1.1 | Cagra.3166s0077.1 or Cagra.1561s0015.1 | -
nitrite NAD plus oxidoreductase | NADH + H+ + Nitrate → H2O + NAD + Nitrite | cytosol_0 | 1.6.6.1, 1.7.1.1, 1.7.1.2 | Cagra.0096s0058.1 or Cagra.14921s0002.1 | -

Genes: Cagra.3166s0077.1, Cagra.1561s0015.1, Cagra.0096s0058.1, Cagra.14921s0002.1